JX_bin_8_pep (JianfengLiu1/Biohydrogen_GEMs_iMeta): Sulfur metabolism
Organism: an organism or community that the file does not name
4 reactions and 2 genes.
The model file names no subsystems; reactions are grouped by the subsystem or pathway that their identifiers have in BiGG, VMH, KEGG or MetaCyc, so a group may be only a fragment of its pathway.

1. Adenosine 5'-phosphosulfate reductase;, EC 1.8.4.10
   Adenosine 5'-phosphosulfate + Reduced thioredoxin => AMP + 2 H+ + Sulfite + Oxidized thioredoxin  (cytosol)
   Genes: JX_bin_8_GM001135

2. Thiosulfate Reductase, EC 2.8.1.3
   Oxidized glutathione + Hydrogen sulfide + Sulfite => 2 Reduced glutathione + Thiosulfate  (cytosol)

3. Metanesulfonate reductase  NADPH2, EC 1.8.2.2
   Methanethiol + 3 H2O + 3 Nicotinamide adenine dinucleotide phosphate <=> 4 H+ + Methanesulfonate + 3 Nicotinamide adenine dinucleotide phosphate - reduced  (cytosol)

4. Sulfite reductase (menaquinol) periplasmic
   2 H+ [periplasm] + 3 Menaquinol 8 [cytosol] + Sulfite [periplasm] => 3 H2O [periplasm] + Hydrogen sulfide [periplasm] + 3 Menaquinone 8 [cytosol]
   Genes: JX_bin_8_GM000186